One subsystem of 35790.36 (emmamglass/Bacterial_Pathogens_GENRE_Database), a genome-scale metabolic model of Rickettsia japonica: 12 reactions and 15 genes.
The model file names no subsystems; reactions are grouped by the subsystem or pathway that their identifiers have in BiGG, VMH, KEGG or MetaCyc, so a group may be only a fragment of its pathway.
Identifiers like rja:RJP_0132 are KEGG genes, often of other species, which seem to stand in for this genome's matching genes.

1. Complex_II, EC 1.3.5.1
   Succinate + Q <=> Fumarate + QH2  (cytosol)
   Genes: rja:RJP_0132 or rja:RJP_0043 or rhe:Rh054_01005 or rhe:Rh054_00995

2. Fumarate Hydratase, EC 4.2.1.2
   L-Malate <=> H2O + Fumarate  (cytosol)
   Genes: rja:RJP_0768 or ots:OTBS_0570

3. Malate Dehydrogenase (Nad), EC 1.1.1.299, 1.1.1.37
   NAD + L-Malate <=> NADH + Oxaloacetate + H+  (cytosol)
   Genes: rja:RJP_0405

4. Citrate Synthase, EC 2.3.3.1, 2.3.3.16, 2.3.3.3
   H2O + Acetyl-CoA + Oxaloacetate => Citrate + CoA + H+  (cytosol)
   Genes: rja:RJP_0961

5. Aconitate Hydratase, EC 4.2.1.3, 4.2.1.4
   Citrate <=> H2O + cis-Aconitate  (cytosol)
   Genes: rja:RJP_0910

6. Aconitate Hydratase, Cytoplasmic, Putative / Citrate Hydro-Lyase/Aconitase, Putative, EC 4.2.1.3
   cis-Aconitate + H2O <=> Isocitrate  (cytosol)
   Genes: rja:RJP_0910

7. Isocitrate:Nadp+ Oxidoreductase, EC 1.1.1.42
   Isocitrate + NADP <=> NADPH + H+ + Oxalosuccinate  (cytosol)
   Genes: rja:RJP_0282

8. IDH (ambiguous), EC 1.1.1.42, 4.1.1.-
   Oxalosuccinate + H+ => CO2 + 2-Oxoglutarate  (cytosol)
   Genes: rja:RJP_0282

9. 2-Oxoglutarate Dehydrogenase E1 Component, Putative / Oxoglutarate Decarboxylase, Putative / Alpha-Ketoglutaric Dehydrogenase, Putative, EC 1.2.4.2
   2-Oxoglutarate + TPP + H+ => 3-Carboxy-1-hydroxypropyl-ThPP + CO2  (cytosol)
   Genes: rja:RJP_0186 or rfe:RF_1092

10. 2-oxoglutarate dehydrogenase E1 component, putative / oxoglutarate decarboxylase, putative / alpha-ketoglutaric dehydrogenase, putative, EC 1.2.4.2
   Enzyme N6-(lipoyl)lysine + 3-Carboxy-1-hydroxypropyl-ThPP <=> S-Succinyldihydrolipoamide-E + TPP  (cytosol)
   Genes: rja:RJP_0186 or rfe:RF_1092

11. 2-oxoacid dehydrogenase family protein, EC 2.3.1.61
   Succinyl-CoA + Dihydrolipoamide-E <=> S-Succinyldihydrolipoamide-E + CoA  (cytosol)
   Genes: rja:RJP_0185

12. Succinate Thiokinase, EC 6.2.1.5
   ATP + CoA + Succinate <=> ADP + Phosphate + Succinyl-CoA  (cytosol)
   Genes: rja:RJP_0464 or rhe:Rh054_03365

Genes: rja:RJP_0186, rfe:RF_1092, rja:RJP_0132, rja:RJP_0043, rhe:Rh054_01005, rhe:Rh054_00995, rja:RJP_0768, ots:OTBS_0570, rja:RJP_0405, rja:RJP_0282, rja:RJP_0464, rhe:Rh054_03365, rja:RJP_0961, rja:RJP_0185, rja:RJP_0910

Subsystem: Citrate cycle (TCA cycle)